Phospholipid Biosynthesis CL(14:1(9Z)/16:0/16:1(11Z)/24:0) (PW760281)

Organism: Escherichia coli
Category: Metabolic

Description
Phospholipids are membrane components in E. coli. The major phospholipids of E. coli are phosphatidylethanolamine, phosphatidylglycerol and cardiolipin. All phospholipids contain sn-glycerol-3-phosphate esterified with fatty acids at the sn-1 and sn-2 positions. The reaction starts from a glycerone phosphate (dihydroxyacetone phosphate) produced in glycolysis. The glycerone phosphate is transformed to a sn-glycerol 3-phosphate (glycerol 3 phosphate) by NADPH driven glycerol-3-phosphate dehydrogenase. Sn-glycerol 3-phosphate is transformed to a 1-acyl-sn-glycerol 3-phosphate(1-oleyl-2-lyso-phosphatidate , 1-palmitoylglycerol 3-phosphate , 1-stearoyl-sn-glycerol 3-phosphate). This can be achieve by a sn-glycerol-3-phosphate 1-0-acyltransferase that interacts either with a long-chain acyl-CoA or with an acyl-[acp]. The 1-acyl-sn-glycerol 3-phosphate is transformed into a 1,2-diacyl-sn-glycerol 3-phosphate through a 1-acylglycerol-3-phosphate O-acyltransferase. This compound is then converted into a CPD-diacylglycerol through a CTP (phosphatidate cytididyltransferase. CPD-diacylglycerol can be transformed either to a L-1-phosphatidylserine or a L-1-phosphatidylglycerol-phosphate through a phosphatidylserine synthase or a phosphatidylglycerophosphate synthase respectively. The L-1-phosphatidylserine transforms into L-1-phosphatidylethanolamine through a phosphatidylserine decarboxylase, o the other hand L-1-phosphatidylglycerol-phosphate gets transformed into a L-1-phosphatidyl-glycerol through a phosphatidylglycerophosphatase. These 2 products combines produce a cardiolipin and a ethanolamine. The L-1 phosphatidyl-glycerol can also interact with cardiolipin synthase resulting in a glycerol and a cardiolipin.

References
PMID 26443744